Butanoate metabolism in Wolbachia pipientis wMel
Subsystem of Path2Models BMID000000141406, a genome-scale metabolic model of Wolbachia pipientis wMel. It holds 23 reactions and 17 genes.
The model assigns no subsystems; reactions are grouped by the KEGG pathway of their KEGG reaction, so a group may be only a fragment of its pathway. Arrows are two-way because the pipeline did not curate directions.

reaction | equation | compartment | EC | gene rule | PMID
MNXR35686_i: Succinate:ubiquinone oxidoreductase | succinate(2-) + Ubiquinone <-> Ubiquinol + fumarate(2-) | intracellular | 1.3.5.1 | WD0437 or WD0727 or WD1221 or WD1222 | -
MNXR3385_i: Maleate cis-trans-isomerase | fumarate(2-) <-> maleate(2-) | intracellular | 5.2.1.1 | - | -
MNXR6040_i: ATP:butanoate 1-phosphotransferase | ATP + butyrate <-> butanoyl phosphate(2-) + ADP | intracellular | 2.7.2.7 | - | -
MNXR5821_i: butanoyl-CoA:phosphate butanoyltransferase | CoA + butanoyl phosphate(2-) <-> butanoyl-CoA + phosphate | intracellular | 2.3.1.19 | - | -
MNXR980_i: Butanoyl-CoA:acetate CoA-transferase | acetyl-CoA(4-) + butyrate <-> butanoyl-CoA + acetate | intracellular | 2.8.3.8 | - | -
MNXR16028_i: acetyl-CoA: 4-hydroxybutanoate CoA transferase | acetyl-CoA(4-) + 4-hydroxybutyrate <-> 4-hydroxybutyryl-CoA(4-) + acetate | intracellular | 2.8.3.- | MetaCyc_FBGN0039737_MONOMER | -
MNXR9004_i: 4-hydroxybutanoyl-CoA hydro-lyase | H2O + vinylacetyl-CoA(4-) <-> 4-hydroxybutyryl-CoA(4-) | intracellular | 4.2.1.120 | - | -
MNXR59568_i: R03937 | 4 H(+) + H2O + trans-glutaconyl-CoA <-> 3 H(+) + 2-Hydroxyglutaryl-CoA | intracellular | 4.2.1.- | - | -
MNXR31600_i: L-glutamate 1-carboxy-lyase (4-aminobutanoate-forming) | H(+) + L-glutamate <-> CO(2) + 4-aminobutanoate | intracellular | 4.1.1.15, 4.1.1.19 | MetaCyc_FBGN0004516_MONOMER or MetaCyc_FBGN0000153_MONOMER | -
MNXR22781_i: 4-aminobutyrate transaminase (pyruvate dependent) | 4-oxobutanoate + L-alanine zwitterion <-> 4-aminobutanoate + pyruvate | intracellular | 2.6.1.-, 2.6.1.96 | MetaCyc_FBGN0036927_MONOMER | -
MNXR30569_i: 4-aminobutanoate:2-oxoglutarate aminotransferase | 4-oxobutanoate + L-glutamate <-> 4-aminobutanoate + 2-oxoglutarate | intracellular | 2.6.1.19 | MetaCyc_FBGN0036927_MONOMER | -
MNXR4175_i: Acetyl-CoA:formate C-acetyltransferase | CoA + pyruvate <-> acetyl-CoA(4-) + formate | intracellular | 1.97.1.4, 2.3.1.54 | WD0325 or WD0416 or WD0473 or WD0751 or WD1177 | -
MNXR56605_i: pyruvate:ferredoxin 2-oxidoreductase (CoA-acetylating) | H(+) + CO(2) + reduced ferredoxin + acetyl-CoA(4-) <-> CoA + oxidized ferredoxin + pyruvate | intracellular | 1.2.7.-, 1.2.7.1 | WD0325 or WD0416 or WD0473 or WD0751 or WD1177 | -
MNXR392_i: pyruvate:pyruvate acetaldehydetransferase (decarboxylating) | H(+) + 2 pyruvate <-> CO(2) + 2-acetyllactate | intracellular | 2.2.1.6, 4.1.3.18 | - | -
MNXR8533_i: Glutaconyl-1-CoA carboxy-lyase | H(+) + trans-glutaconyl-CoA <-> CO(2) + crotonoyl-CoA(4-) | intracellular | 1.3.8.6, 4.1.1.70 | - | -
MNXR154_i: (3R)-3-Hydroxybutanoyl-CoA hydro-lyase | H2O + crotonoyl-CoA(4-) <-> (R)-3-hydroxybutanoyl-CoA(4-) | intracellular | 1.1.1.36, 4.2.1.55 | - | -
MNXR6253_i: Vinylacetyl-CoA delta3-delta2-isomerase | crotonoyl-CoA(4-) <-> vinylacetyl-CoA(4-) | intracellular | 5.3.3.3 | - | -
MNXR2984_i: (S)-3-hydroxy-3-methylglutaryl-CoA acetoacetate-lyase (acetyl-CoA-forming) | acetoacetate + acetyl-CoA(4-) <-> (3S)-3-hydroxy-3-methylglutaryl-CoA(5-) | intracellular | 4.1.3.4 | MetaCyc_FBGN0031877_MONOMER | -
MNXR4910_i: Succinate-semialdehyde:NADP+ oxidoreductase | 2 H(+) + succinate(2-) + NADPH <-> 4-oxobutanoate + H2O + NADP(+) | intracellular | 1.2.1.16, 1.2.1.79 | - | -
MNXR9987_i: R09281 | H(+) + 4-oxobutanoate + NADPH <-> NADP(+) + 4-hydroxybutyrate | intracellular | 1.1.1.-, 1.1.1.19, 1.1.1.n11, 1.2.1.- | - | -
MNXR5495_i: 4-Hydroxybutanoate:NAD+ oxidoreductase | H(+) + NADH(2-) + 4-oxobutanoate <-> 4-hydroxybutyrate + NAD(+) | intracellular | 1.1.1.61 | - | -
MNXR943_i: (R)-3-Hydroxybutanoate:NAD+ oxidoreductase | (R)-3-hydroxybutanoate + NAD(+) <-> H(+) + NADH(2-) + acetoacetate | intracellular | 1.1.1.30 | MetaCyc_FBGN0040369_MONOMER or MetaCyc_FBGN0039695_MONOMER | -
MNXR4909_i: Succinate-semialdehyde:NAD+ oxidoreductase | 2 H(+) + NADH(2-) + succinate(2-) <-> 4-oxobutanoate + H2O + NAD(+) | intracellular | 1.2.1.16, 1.2.1.24 | MetaCyc_FBGN0039349_MONOMER | -

Genes: WD0325, WD0416, WD0473, WD0751, WD1177, WD0437, WD0727, WD1221, WD1222, MetaCyc_FBGN0040369_MONOMER, MetaCyc_FBGN0039695_MONOMER, MetaCyc_FBGN0039349_MONOMER, MetaCyc_FBGN0031877_MONOMER, MetaCyc_FBGN0004516_MONOMER, MetaCyc_FBGN0000153_MONOMER, MetaCyc_FBGN0039737_MONOMER, MetaCyc_FBGN0036927_MONOMER